# Cardiolipin Biosynthesis CL(10:0/12:0/i-18:0/21:0) (SMP0176905, PW178597)

Organism: Homo sapiens
Category: Metabolite Pathway / Metabolic

## Summary
Cardiolipin (CL) is an important component of the inner mitochondrial membrane where it constitutes about 20% of the total lipid composition. It is essential for the optimal function of numerous enzymes that are involved in mitochondrial energy metabolism (Wikipedia). Cardiolipin biosynthesis occurs mainly in the mitochondria, but there also exists an alternative synthesis route for CDP-diacylglycerol that takes place in the endoplasmic reticulum. This second route may supplement this pathway. All membrane-localized enzymes are coloured dark green in the image. First, dihydroxyacetone phosphate (or glycerone phosphate) from glycolysis is used by the cytosolic enzyme glycerol-3-phosphate dehydrogenase [NAD(+)] to synthesize sn-glycerol 3-phosphate. Second, the mitochondrial outer membrane enzyme glycerol-3-phosphate acyltransferase esterifies an acyl-group to the sn-1 position of sn-glycerol 3-phosphate to form 1-acyl-sn-glycerol 3-phosphate (lysophosphatidic acid or LPA). Third, the enzyme 1-acyl-sn-glycerol-3-phosphate acyltransferase converts LPA into phosphatidic acid (PA or 1,2-diacyl-sn-glycerol 3-phosphate) by esterifying an acyl-group to the sn-2 position of the glycerol backbone. PA is then transferred to the inner mitochondrial membrane to continue cardiolipin synthesis. Fourth, magnesium-dependent phosphatidate cytidylyltransferase catalyzes the conversion of PA into CDP-diacylglycerol. Fifth, CDP-diacylglycerol--glycerol-3-phosphate 3-phosphatidyltransferase synthesizes phosphatidylglycerophosphate (PGP). Sixth, phosphatidylglycerophosphatase and protein-tyrosine phosphatase dephosphorylates PGP to form phosphatidylglycerol (PG). Last, cardiolipin synthase catalyzes the synthesis of cardiolipin by transferring a phosphatidyl group from a second CDP-diacylglycerol to PG. It requires a divalent metal cation cofactor.

## References
PMID 16678169, PMID 21173190, PMID 22409430, PMID 16460752, PMID 24549054, PMID 7772607, PMID 14702039, PMID 17974005